Anaplerotic Reactions in an organism or community that the file does not name
Subsystem of ecoli_ac (vandanparmar/PartIIIProject), a genome-scale metabolic model of an organism or community that the file does not name. It holds 8 reactions.
The model file names no subsystems; reactions are grouped by the subsystem or pathway that their identifiers have in BiGG, VMH, KEGG or MetaCyc, so a group may be only a fragment of its pathway.

1. Isocitrate lyase, EC 4.1.3.1
   Isocitrate -> Succinate + Glyoxylate  (cytosol)

2. Malate synthase, EC 2.3.3.9
   H2O + Acetyl-CoA + Glyoxylate -> H+ + CoA + mal-L  (cytosol)

3. Malic enzyme (NAD), EC 1.1.1.38, 1.1.1.39
   NAD+ + mal-L -> NADH + CO2 + Pyruvate  (cytosol)

4. Malic enzyme (NADP), EC 1.1.1.40
   NADP+ + mal-L -> NADPH + CO2 + Pyruvate  (cytosol)

5. Inorganic diphosphatase, EC 3.6.1.1
   H2O + Diphosphate -> H+ + 2 Phosphate  (cytosol)

6. Inorganic triphosphatase, EC 3.6.1.25
   H2O + Inorganic triphosphate -> H+ + Phosphate + Diphosphate  (cytosol)

7. Phosphoenolpyruvate carboxylase, EC 4.1.1.31
   H2O + CO2 + Phosphoenolpyruvate -> H+ + Phosphate + Oxaloacetate  (cytosol)

8. Phosphoenolpyruvate carboxykinase, EC 4.1.1.49
   ATP C10H12N5O13P3 + Oxaloacetate -> ADP C10H12N5O10P2 + CO2 + Phosphoenolpyruvate  (cytosol)